A KEGG organism pathway
Organism: Allorhizobium ampelinum (Prokaryotes > Bacteria > Alphaproteobacteria > Allorhizobium) (part 2 of 2)
Derived from the reference map by orthology, which does not show that the pathway is active here.

Further reactions
  Hydrogen sulfide + O-Acetyl-L-serine <=> Acetate + L-Cysteine. O-Acetyl-L-serine + Hydrogen sulfide <=> L-Cysteine + Acetate (R00897, EC 2.5.1.47). Catalysed by cysteine synthase: cysK (Avi_0364), cysK (Avi_1879).
  L-Serine <=> 5,10-Methylenetetrahydromethanopterin. L-Serine + 5,6,7,8-Tetrahydromethanopterin <=> 5,10-Methylenetetrahydromethanopterin + Glycine + H2O (R09099, EC 2.1.2.1). Catalysed by glycine hydroxymethyltransferase: glyA, Avi_3366.
  2-Phospho-D-glycerate <=> 3-Phospho-D-glycerate (R01518, EC 5.4.2.11). Catalysed by 2,3-bisphosphoglycerate-dependent phosphoglycerate mutase: Avi_0235.
  alpha-D-Glucose 6-phosphate <=> beta-D-Fructose 6-phosphate (R02740, EC 5.3.1.9). Catalysed by glucose-6-phosphate isomerase: pgi.
  Benzene-1,2,4-triol <=> 2-Maleylacetate. Benzene-1,2,4-triol + Oxygen <=> 2-Maleylacetate (R03891, EC 1.13.11.37). Catalysed by hydroxyquinol 1,2-dioxygenase: Avi_7443.
  Benzene-1,2,4-triol <=> 3-Hydroxy-cis,cis-muconate. Benzene-1,2,4-triol + Oxygen <=> 3-Hydroxy-cis,cis-muconate (R04061, EC 1.13.11.37). Catalysed by hydroxyquinol 1,2-dioxygenase: Avi_7443.
  4-Hydroxybenzoate <=> Phenol. 4-Hydroxybenzoate <=> Phenol + CO2 (R01238, EC 4.1.1.61). Catalysed by flavin prenyltransferase: Avi_7528.
  3,4-Dihydroxybenzoate <=> 3-Carboxy-cis,cis-muconate. 3,4-Dihydroxybenzoate + Oxygen <=> 3-Carboxy-cis,cis-muconate (R01631, EC 1.13.11.3). Catalysed by protocatechuate 3,4-dioxygenase, alpha subunit: pcaG (Avi_6129); protocatechuate 3,4-dioxygenase, beta subunit: pcaH (Avi_6128).
  Formate <=> CO2. Formate + NAD+ <=> H+ + CO2 + NADH (R00519, EC 1.17.1.9). Catalysed by formate dehydrogenase major subunit: fdhA (Avi_4097); formate dehydrogenase iron-sulfur subunit: nuoF (Avi_4098); formate dehydrogenase subunit delta: fdsD (Avi_4095); formate dehydrogenase subunit gamma: nuoE (Avi_4099).
  4-Hydroxybenzoate <=> 3,4-Dihydroxybenzoate. 4-Hydroxybenzoate + Oxygen + NADPH + H+ <=> 3,4-Dihydroxybenzoate + NADP+ + H2O (R01298, EC 1.14.13.2). Catalysed by p-hydroxybenzoate 3-monooxygenase: pobA (Avi_6123).
  2,3-Dihydroxytoluene <=> 2-Hydroxy-6-keto-2,4-heptadienoate. 2,3-Dihydroxytoluene + Oxygen <=> 2-Hydroxy-6-keto-2,4-heptadienoate (R04089, EC 1.13.11.2). Catalysed by catechol 2,3-dioxygenase: Avi_5079, Avi_5318; catechol 2,3-dioxygenase: Avi_1264.
  S-(Hydroxymethyl)glutathione <=> S-Formylglutathione. S-(Hydroxymethyl)glutathione + NAD+ <=> S-Formylglutathione + NADH + H+ (R06983, EC 1.1.1.284). Catalysed by S-(hydroxymethyl)glutathione dehydrogenase / alcohol dehydrogenase: adhC (Avi_2506).
  S-Formylglutathione <=> Formate. S-Formylglutathione + H2O <=> Formate + Glutathione (R00527, EC 3.1.2.12). Catalysed by S-formylglutathione hydrolase: fghA (Avi_2510).
  Methylamine <=> N-Methyl-L-glutamate. Methylamine + L-Glutamate <=> Ammonia + N-Methyl-L-glutamate (R01586, EC 2.1.1.21). Catalysed by methylamine---glutamate N-methyltransferase subunit A: purF (Avi_5749); methylamine---glutamate N-methyltransferase subunit B: fwdC (Avi_5750); methylamine---glutamate N-methyltransferase subunit C: gltB (Avi_5751).
  N-Methyl-L-glutamate <=> Formaldehyde. N-Methyl-L-glutamate + Acceptor + H2O <=> L-Glutamate + Formaldehyde + Reduced acceptor (R00609, EC 1.5.99.5). Catalysed by methylglutamate dehydrogenase subunit A: soxB (Avi_5746); methylglutamate dehydrogenase subunit B: soxD (Avi_5745); methylglutamate dehydrogenase subunit C: soxA (Avi_5744); methylglutamate dehydrogenase subunit D: Avi_5743.
  D-Gluconic acid <=> 6-Phospho-D-gluconate. ATP + D-Gluconic acid <=> ADP + 6-Phospho-D-gluconate (R01737, EC 2.7.1.12). Catalysed by gluconokinase: gntK (Avi_0840), gntK (Avi_5034), gntK (Avi_9123).
  2-Dehydro-3-deoxy-D-gluconate <=> (4S)-4,6-Dihydroxy-2,5-dioxohexanoate. 2-Dehydro-3-deoxy-D-gluconate + NAD+ <=> (4S)-4,6-Dihydroxy-2,5-dioxohexanoate + NADH + H+ (R01542, EC 1.1.1.127). Catalysed by 2-dehydro-3-deoxy-D-gluconate 5-dehydrogenase: kduD (Avi_3895).
  L-Aspartate 4-semialdehyde <=> (2S,4S)-4-Hydroxy-2,3,4,5-tetrahydrodipicolinate. L-Aspartate 4-semialdehyde + Pyruvate <=> (2S,4S)-4-Hydroxy-2,3,4,5-tetrahydrodipicolinate + H2O (R10147, EC 4.3.3.7). Catalysed by 4-hydroxy-tetrahydrodipicolinate synthase: dapA (Avi_0071), dapA (Avi_1432), dapA (Avi_5193), dapA (Avi_5823), dapA (Avi_7258).
  3-Hydroxypimeloyl-CoA <=> 3-Oxopimeloyl-CoA. 3-Hydroxypimeloyl-CoA + NAD+ <=> 3-Oxopimeloyl-CoA + NADH + H+ (R05305, EC 1.1.1.35). Catalysed by 3-hydroxyacyl-CoA dehydrogenase / enoyl-CoA hydratase / 3-hydroxybutyryl-CoA epimerase: fadB.
  Xanthine <=> Urate. Xanthine + NAD+ + H2O <=> Urate + NADH + H+ (R02103, EC 1.17.1.4). Catalysed by xanthine dehydrogenase YagR molybdenum-binding subunit: Avi_2456, Avi_5107; xanthine dehydrogenase YagS FAD-binding subunit: Avi_2457, Avi_5106; xanthine dehydrogenase iron-sulfur-binding subunit: xdhA (Avi_5434); xanthine dehydrogenase small subunit: xdhA (Avi_3320); xanthine dehydrogenase large subunit: xdhB (Avi_3321); xanthine dehydrogenase YagT iron-sulfur-binding subunit: Avi_2459, Avi_5103.
  5-Hydroxyisourate <=> 5-Hydroxy-2-oxo-4-ureido-2,5-dihydro-1H-imidazole-5-carboxylate. 5-Hydroxyisourate + H2O <=> 5-Hydroxy-2-oxo-4-ureido-2,5-dihydro-1H-imidazole-5-carboxylate (R06601, EC 3.5.2.17). Catalysed by 5-hydroxyisourate hydrolase: pucM (Avi_3340).
  (S)-Allantoin <=> Allantoate. (S)-Allantoin + H2O <=> Allantoate (R02425, EC 3.5.2.5). Catalysed by allantoinase: Avi_7538; allantoinase: Avi_3355.
  Urea <=> HCO3- + Ammonia. Urea + 2 H2O <=> HCO3- + 2 Ammonia (R13420, EC 3.5.1.5). Catalysed by urease subunit alpha: ureC (Avi_3477); urease subunit beta: ureB (Avi_3482); urease subunit gamma: ureA (Avi_3485).
  Ammonia <=> L-Glutamine. ATP + L-Glutamate + Ammonia <=> ADP + Orthophosphate + L-Glutamine (R00253, EC 6.3.1.2). Catalysed by glutamine synthetase: glnA (Avi_0800), glnA (Avi_1406), glnA (Avi_2375), glnA (Avi_3344), glnA (Avi_5752).
  (S)-Ureidoglycine <=> (S)-Ureidoglycolate. (S)-Ureidoglycine + H2O <=> (S)-Ureidoglycolate + Ammonia (R05554, EC 3.5.3.26). Catalysed by (S)-ureidoglycine aminohydrolase: Avi_5006.
  (S)-Allantoin <=> (R)(-)-Allantoin (R03925, EC 5.1.99.3). Catalysed by allantoin racemase: Avi_6274.
  Urate <=> 5-Hydroxyisourate. Urate + NADH + H+ + Oxygen <=> 5-Hydroxyisourate + NAD+ + H2O (R09514, EC 1.14.13.113). Catalysed by FAD-dependent urate hydroxylase: Avi_5281.
  Acrylic acid <=> Acrylamide. Acrylic acid + Ammonia <=> Acrylamide + H2O (R05551, EC 3.5.1.4). Catalysed by amidase: gatA (Avi_5271), gatA (Avi_5288), Avi_7092.
  3'-Phosphoadenylyl sulfate <=> Adenylyl sulfate. 3'-Phosphoadenylyl sulfate + H2O <=> Adenylyl sulfate + Orthophosphate (R00508, EC 3.1.3.7). Catalysed by 3'(2'), 5'-bisphosphate nucleotidase: pssB (Avi_3520).
  O-Succinyl-L-homoserine + Hydrogen sulfide <=> L-Homocysteine + Succinate (R01288, EC 2.5.1.-). Catalysed by O-succinylhomoserine sulfhydrylase: metZ (Avi_0544).
  3-Oxoadipate <=> 2-Maleylacetate. 3-Oxoadipate + NAD+ <=> 2-Maleylacetate + NADH + H+ (R02988, EC 1.3.1.32). Catalysed by maleylacetate reductase: macA (Avi_7440).
  3-Oxoadipate <=> 2-Maleylacetate. 3-Oxoadipate + NADP+ <=> 2-Maleylacetate + NADPH + H+ (R02989, EC 1.3.1.32). Catalysed by maleylacetate reductase: macA.
  3-Oxoadipate <=> 3-Oxoadipyl-CoA. Succinyl-CoA + 3-Oxoadipate <=> Succinate + 3-Oxoadipyl-CoA (R02990, EC 2.8.3.6). Catalysed by 3-oxoadipate CoA-transferase, alpha subunit: pcaI (Avi_6120); 3-oxoadipate CoA-transferase, beta subunit: pcaJ (Avi_6118).
  Thiosulfate <=> Sulfite. Thiosulfate + Cyanide ion <=> Sulfite + Thiocyanate (R01931, EC 2.8.1.1). Catalysed by thiosulfate/3-mercaptopyruvate sulfurtransferase: Avi_1877.
  Parapyruvate <=> Pyruvate. Parapyruvate <=> 2 Pyruvate (R00008, EC 4.1.3.17). Catalysed by 4-hydroxy-4-methyl-2-oxoglutarate aldolase: menG (Avi_7652).
  D-Glucose 1-phosphate <=> UDP-glucose. UTP + D-Glucose 1-phosphate <=> Diphosphate + UDP-glucose (R00289, EC 2.7.7.9). Catalysed by UTP--glucose-1-phosphate uridylyltransferase: galU (Avi_3724).
  UDP-glucose <=> UDP-glucuronate. UDP-glucose + H2O + 2 NAD+ <=> UDP-glucuronate + 2 NADH + 2 H+ (R00286, EC 1.1.1.22). Catalysed by UDPglucose 6-dehydrogenase: ugdH (Avi_1502).
  4-Carboxy-4-hydroxy-2-oxoadipate <=> Pyruvate + Oxaloacetate. 4-Carboxy-4-hydroxy-2-oxoadipate <=> Oxaloacetate + Pyruvate (R00350, EC 4.1.3.17). Catalysed by 4-hydroxy-4-methyl-2-oxoglutarate aldolase: menG.
  O-Phospho-L-serine <=> L-Serine. O-Phospho-L-serine + H2O <=> L-Serine + Orthophosphate (R00582, EC 3.1.3.3). Catalysed by phosphoserine phosphatase: Avi_0808, serB (Avi_2809); phosphoserine / homoserine phosphotransferase: Avi_1112.
  Ethanol <=> Acetaldehyde. Ethanol + NADP+ <=> Acetaldehyde + NADPH + H+ (R00746, EC 1.1.1.2). Catalysed by alcohol dehydrogenase (NADP+): adh (Avi_3348).
  Ethanol <=> Acetaldehyde. Ethanol + NAD+ <=> Acetaldehyde + NADH + H+ (R00754, EC 1.1.1.1). Catalysed by alcohol dehydrogenase: Avi_2036; S-(hydroxymethyl)glutathione dehydrogenase / alcohol dehydrogenase: adhC; alcohol dehydrogenase, propanol-preferring: adhP (Avi_5768), adhP (Avi_8187), adhP (Avi_9223).
  D-Fructose 1-phosphate <=> Glycerone phosphate. D-Fructose 1-phosphate <=> Glycerone phosphate + D-Glyceraldehyde (R02568, EC 4.1.2.13). Catalysed by fructose-bisphosphate aldolase, class I: Avi_3652.
  alpha-D-Glucose <=> beta-D-Glucose (R01602, EC 5.1.3.3). Catalysed by aldose 1-epimerase: galM (Avi_4249).
  D-Glucono-1,5-lactone <=> D-Gluconic acid. D-Glucono-1,5-lactone + H2O <=> D-Gluconic acid (R01519, EC 3.1.1.17). Catalysed by gluconolactonase: Avi_5723.
  beta-D-Glucose <=> beta-D-Glucose 6-phosphate. ATP + beta-D-Glucose <=> ADP + beta-D-Glucose 6-phosphate (R01600, EC 2.7.1.2). Catalysed by glucokinase: glk (Avi_0239).
  beta-D-Glucose <=> beta-D-Glucose 6-phosphate. Polyphosphate + beta-D-Glucose <=> Polyphosphate + beta-D-Glucose 6-phosphate (R02187, EC 2.7.1.63). Catalysed by polyphosphate glucokinase: Avi_7569.
  alpha-D-Glucose <=> alpha-D-Glucose 6-phosphate. ATP + alpha-D-Glucose <=> ADP + alpha-D-Glucose 6-phosphate (R01786, EC 2.7.1.2). Catalysed by glucokinase: glk.
  alpha-D-Glucose <=> alpha-D-Glucose 6-phosphate. Polyphosphate + alpha-D-Glucose <=> Polyphosphate + alpha-D-Glucose 6-phosphate (R02189, EC 2.7.1.63). Catalysed by polyphosphate glucokinase: Avi_7569.
  D-Glucose 1-phosphate <=> alpha-D-Glucose 6-phosphate (R00959, EC 5.4.2.2). Catalysed by phosphoglucomutase: pgm (Avi_3763).
  myo-Inositol <=> 2,4,6/3,5-Pentahydroxycyclohexanone. myo-Inositol + NAD+ <=> 2,4,6/3,5-Pentahydroxycyclohexanone + NADH + H+ (R01183, EC 1.1.1.18). Catalysed by myo-inositol 2-dehydrogenase / D-chiro-inositol 1-dehydrogenase: idhA (Avi_0074).
  2,4,6/3,5-Pentahydroxycyclohexanone <=> 3D-3,5/4-Trihydroxycyclohexane-1,2-dione. 2,4,6/3,5-Pentahydroxycyclohexanone <=> 3D-3,5/4-Trihydroxycyclohexane-1,2-dione + H2O (R02782, EC 4.2.1.44). Catalysed by inosose dehydratase: iolE (Avi_0078), Avi_7455.
  3D-3,5/4-Trihydroxycyclohexane-1,2-dione <=> 5-Deoxy-D-glucuronate. 3D-3,5/4-Trihydroxycyclohexane-1,2-dione + H2O <=> 5-Deoxy-D-glucuronate (R08603, EC 3.7.1.22). Catalysed by 3D-(3,5/4)-trihydroxycyclohexane-1,2-dione acylhydrolase (decyclizing): iolD (Avi_0077).
  5-Deoxy-D-glucuronate <=> 2-Deoxy-5-keto-D-gluconic acid (R08503, EC 5.3.1.30). Catalysed by 5-deoxy-glucuronate isomerase: iolB (Avi_0080).
  2-Deoxy-5-keto-D-gluconic acid <=> 2-Deoxy-5-keto-D-gluconic acid 6-phosphate. 2-Deoxy-5-keto-D-gluconic acid + ATP <=> 2-Deoxy-5-keto-D-gluconic acid 6-phosphate + ADP (R05661, EC 2.7.1.92). Catalysed by 5-dehydro-2-deoxygluconokinase: iolC (Avi_0076).
  4-Methoxybenzoate <=> 4-Hydroxybenzoate. 4-Methoxybenzoate + Reduced acceptor + Oxygen <=> 4-Hydroxybenzoate + Formaldehyde + Acceptor + H2O (R01306, EC 1.14.99.15). Catalysed by 4-methoxybenzoate monooxygenase (O-demethylating): Avi_7683.
  Cholesterol <=> Cholest-4-en-3-one. Cholesterol + Oxygen <=> Cholest-4-en-3-one + Hydrogen peroxide (R01459, EC 1.1.3.6). Catalysed by cholesterol oxidase: Avi_3364.
  D-Glucuronate <=> D-Fructuronate (R01482, EC 5.3.1.12). Catalysed by glucuronate isomerase: Avi_3892.
  Pyridoxamine <=> Pyridoxal. Pyridoxamine + H2O + Oxygen <=> Pyridoxal + Ammonia + Hydrogen peroxide (R01710, EC 1.4.3.5). Catalysed by pyridoxamine 5'-phosphate oxidase: pdxH (Avi_1026).
  Pyridoxine <=> Pyridoxal. Pyridoxine + Oxygen <=> Pyridoxal + Hydrogen peroxide (R01711, EC 1.4.3.5). Catalysed by pyridoxamine 5'-phosphate oxidase: pdxH.
  L-Homoserine <=> O-Phospho-L-homoserine. ATP + L-Homoserine <=> ADP + O-Phospho-L-homoserine (R01771, EC 2.7.1.39). Catalysed by phosphoserine / homoserine phosphotransferase: Avi_1112; homoserine kinase type II: thrB (Avi_1059).
  O-Phospho-L-homoserine <=> L-Threonine. O-Phospho-L-homoserine + H2O <=> L-Threonine + Orthophosphate (R01466, EC 4.2.3.1). Catalysed by threonine synthase: thrC (Avi_1075).
  L-Threonine <=> Glycine. L-Threonine <=> Glycine + Acetaldehyde (R00751, EC 4.1.2.48). Catalysed by threonine aldolase: Avi_3736.
  L-Homoserine <=> L-Aspartate 4-semialdehyde. L-Homoserine + NAD+ <=> L-Aspartate 4-semialdehyde + NADH + H+ (R01773, EC 1.1.1.3). Catalysed by homoserine dehydrogenase: hom (Avi_2279).
  L-Homoserine <=> L-Aspartate 4-semialdehyde. L-Homoserine + NADP+ <=> L-Aspartate 4-semialdehyde + NADPH + H+ (R01775, EC 1.1.1.3). Catalysed by homoserine dehydrogenase: hom.
  L-Homoserine <=> O-Succinyl-L-homoserine. Succinyl-CoA + L-Homoserine <=> CoA + O-Succinyl-L-homoserine (R01777, EC 2.3.1.46). Catalysed by homoserine O-succinyltransferase/O-acetyltransferase: metA (Avi_4253).
  3-Hydroxy-9,10-secoandrosta-1,3,5(10)-triene-9,17-dione <=> 3,4-Dihydroxy-9,10-secoandrosta-1,3,5(10)-triene-9,17-dione. 3-Hydroxy-9,10-secoandrosta-1,3,5(10)-triene-9,17-dione + Reduced FMN + Oxygen <=> 3,4-Dihydroxy-9,10-secoandrosta-1,3,5(10)-triene-9,17-dione + FMN + H2O (R09819, EC 1.14.14.12). Catalysed by 3-hydroxy-9,10-secoandrosta-1,3,5(10)-triene-9,17-dione monooxygenase: Avi_7405, Avi_7417.
  Pectate <=> Digalacturonate. Pectate + H2O <=> Digalacturonate + Pectate (R02360, EC 3.2.1.15). Catalysed by polygalacturonase: peh (Avi_1489).
  L-Rhamnose <=> L-Rhamnulose (R02437, EC 5.3.1.14). Catalysed by L-rhamnose isomerase / sugar isomerase: rhaI (Avi_6263).
  (S)-Lactate <=> Pyruvate. (S)-Lactate + NAD+ <=> Pyruvate + NADH + H+ (R00703, EC 1.1.1.27). Catalysed by L-lactate dehydrogenase: mdh (Avi_4103).
  D-Mannonate <=> D-Fructuronate. D-Mannonate + NAD+ <=> D-Fructuronate + NADH + H+ (R02454, EC 1.1.1.57). Catalysed by fructuronate reductase: uxuB (Avi_3896).
  epsilon-Caprolactone <=> 6-Hydroxyhexanoic acid. epsilon-Caprolactone + H2O <=> 6-Hydroxyhexanoic acid (R03751, EC 3.1.1.17). Catalysed by gluconolactonase: Avi_5723.
  N-Succinyl-LL-2,6-diaminoheptanedioate <=> LL-2,6-Diaminoheptanedioate. N-Succinyl-LL-2,6-diaminoheptanedioate + H2O <=> Succinate + LL-2,6-Diaminoheptanedioate (R02734, EC 3.5.1.18). Catalysed by succinyl-diaminopimelate desuccinylase: dapE (Avi_0474).
  LL-2,6-Diaminoheptanedioate <=> meso-2,6-Diaminoheptanedioate (R02735, EC 5.1.1.7). Catalysed by diaminopimelate epimerase: dapF (Avi_4198).
  meso-2,6-Diaminoheptanedioate <=> L-Lysine. meso-2,6-Diaminoheptanedioate <=> L-Lysine + CO2 (R00451, EC 4.1.1.20). Catalysed by diaminopimelate decarboxylase: lysA (Avi_4020), lysA (Avi_5726).
  Vanillate <=> 3,4-Dihydroxybenzoate. Vanillate + Tetrahydrofolate <=> 3,4-Dihydroxybenzoate + 5-Methyltetrahydrofolate (R10136, EC 2.1.1.341). Catalysed by vanillate/3-O-methylgallate O-demethylase: gcvT (Avi_5560).
  L-Fuculose 1-phosphate <=> (S)-Lactaldehyde + Glycerone phosphate. L-Fuculose 1-phosphate <=> Glycerone phosphate + (S)-Lactaldehyde (R02262, EC 4.1.2.17). Catalysed by L-fuculose-phosphate aldolase: Avi_5230.
  2-Carboxy-2,5-dihydro-5-oxofuran-2-acetate <=> 3-Carboxy-cis,cis-muconate (R03307, EC 5.5.1.2). Catalysed by 3-carboxy-cis,cis-muconate cycloisomerase: pcaB (Avi_6130).
  2-Carboxy-2,5-dihydro-5-oxofuran-2-acetate <=> 2-Oxo-2,3-dihydrofuran-5-acetate. 2-Carboxy-2,5-dihydro-5-oxofuran-2-acetate <=> 2-Oxo-2,3-dihydrofuran-5-acetate + CO2 (R03470, EC 4.1.1.44). Catalysed by 4-carboxymuconolactone decarboxylase: pcaC (Avi_6127), Avi_7432.
  3-Hydroxy-3-(4-methylpent-3-en-1-yl)glutaryl-CoA <=> 7-Methyl-3-oxo-6-octenoyl-CoA. 3-Hydroxy-3-(4-methylpent-3-en-1-yl)glutaryl-CoA <=> 7-Methyl-3-oxo-6-octenoyl-CoA + Acetate (R08090, EC 4.1.3.4). Catalysed by hydroxymethylglutaryl-CoA lyase: hmgL (Avi_7692).
  (2E)-5-Methylhexa-2,4-dienoyl-CoA <=> 3-Hydroxy-5-methylhex-4-enoyl-CoA. (2E)-5-Methylhexa-2,4-dienoyl-CoA + H2O <=> 3-Hydroxy-5-methylhex-4-enoyl-CoA (R08093, EC 4.2.1.17). Catalysed by 3-hydroxyacyl-CoA dehydrogenase / enoyl-CoA hydratase / 3-hydroxybutyryl-CoA epimerase: fadB.
  3-Hydroxy-5-methylhex-4-enoyl-CoA <=> 5-Methyl-3-oxo-4-hexenoyl-CoA. 3-Hydroxy-5-methylhex-4-enoyl-CoA + NAD+ <=> 5-Methyl-3-oxo-4-hexenoyl-CoA + NADH + H+ (R08094, EC 1.1.1.35). Catalysed by 3-hydroxyacyl-CoA dehydrogenase / enoyl-CoA hydratase / 3-hydroxybutyryl-CoA epimerase: fadB.
  2-Chloromaleylacetate <=> 2-Maleylacetate. 2-Chloromaleylacetate + NADH <=> 2-Maleylacetate + NAD+ + Cl- (R05355, EC 1.3.1.32). Catalysed by maleylacetate reductase: macA.
  O-Phospho-L-serine <=> 3-Phosphonooxypyruvate. O-Phospho-L-serine + 2-Oxoglutarate <=> 3-Phosphonooxypyruvate + L-Glutamate (R04173, EC 2.6.1.52). Catalysed by phosphoserine aminotransferase: serC (Avi_3596).
  2,3,4,5-Tetrahydrodipicolinate <=> (2S,4S)-4-Hydroxy-2,3,4,5-tetrahydrodipicolinate. 2,3,4,5-Tetrahydrodipicolinate + NAD+ + H2O <=> (2S,4S)-4-Hydroxy-2,3,4,5-tetrahydrodipicolinate + NADH + H+ (R04198, EC 1.17.1.8). Catalysed by 4-hydroxy-tetrahydrodipicolinate reductase: dapB (Avi_0237).
  2,3,4,5-Tetrahydrodipicolinate <=> (2S,4S)-4-Hydroxy-2,3,4,5-tetrahydrodipicolinate. 2,3,4,5-Tetrahydrodipicolinate + NADP+ + H2O <=> (2S,4S)-4-Hydroxy-2,3,4,5-tetrahydrodipicolinate + NADPH + H+ (R04199, EC 1.17.1.8). Catalysed by 4-hydroxy-tetrahydrodipicolinate reductase: dapB.
  Protoanemonin <=> cis-Acetylacrylate. Protoanemonin + H2O <=> cis-Acetylacrylate (R05510, EC 3.1.1.45). Catalysed by carboxymethylenebutenolidase: dlhH (Avi_5769).
  2-Bromomaleylacetate <=> 2-Maleylacetate. 2-Bromomaleylacetate + NADH + H+ <=> 2-Maleylacetate + NAD+ + Bromide (R07781, EC 1.3.1.32). Catalysed by maleylacetate reductase: macA.
  2,3,4,5-Tetrahydrodipicolinate <=> N-Succinyl-2-L-amino-6-oxoheptanedioate. Succinyl-CoA + 2,3,4,5-Tetrahydrodipicolinate + H2O <=> CoA + N-Succinyl-2-L-amino-6-oxoheptanedioate (R04365, EC 2.3.1.117). Catalysed by 2,3,4,5-tetrahydropyridine-2,6-dicarboxylate N-succinyltransferase: dapD (Avi_0473).
  N-Succinyl-LL-2,6-diaminoheptanedioate <=> N-Succinyl-2-L-amino-6-oxoheptanedioate. N-Succinyl-LL-2,6-diaminoheptanedioate + 2-Oxoglutarate <=> N-Succinyl-2-L-amino-6-oxoheptanedioate + L-Glutamate (R04475, EC 2.6.1.17). Catalysed by acetylornithine/N-succinyldiaminopimelate aminotransferase: argD (Avi_0481).
  cis-4-Carboxymethylenebut-2-en-4-olide <=> 2-Maleylacetate. cis-4-Carboxymethylenebut-2-en-4-olide + H2O <=> 2-Maleylacetate (R03893, EC 3.1.1.45). Catalysed by carboxymethylenebutenolidase: dlhH.
  3-Sulfocatechol <=> 2-Hydroxymuconate. 3-Sulfocatechol + Oxygen + H2O <=> 2-Hydroxymuconate + Sulfite (R07795, EC 1.13.11.2). Catalysed by catechol 2,3-dioxygenase: Avi_5079, Avi_5318; catechol 2,3-dioxygenase: Avi_1264.
  Chloroacetaldehyde <=> Chloroacetic acid. Chloroacetaldehyde + NAD+ + H2O <=> Chloroacetic acid + NADH + H+ (R05286, EC 1.2.1.3). Catalysed by aldehyde dehydrogenase (NAD+): Avi_3559, vdh, Avi_5673, Avi_8188.
  Chloroacetic acid <=> Glycolate. Chloroacetic acid + H2O <=> Glycolate + Hydrochloric acid (R05287, EC 3.8.1.2). Catalysed by 2-haloacid dehalogenase: Avi_1090, dehII (Avi_5670).
  trans-3-Chloro-2-propene-1-ol <=> trans-3-Chloroallyl aldehyde. trans-3-Chloro-2-propene-1-ol + NAD+ <=> trans-3-Chloroallyl aldehyde + NADH + H+ (R05233, EC 1.1.1.1). Catalysed by alcohol dehydrogenase: Avi_2036; S-(hydroxymethyl)glutathione dehydrogenase / alcohol dehydrogenase: adhC; alcohol dehydrogenase, propanol-preferring: adhP.
  trans-3-Chloroallyl aldehyde <=> trans-3-Chloroacrylic acid. trans-3-Chloroallyl aldehyde + H2O <=> trans-3-Chloroacrylic acid + 2 H+ (R05237, EC 1.2.1.3). Catalysed by aldehyde dehydrogenase (NAD+): Avi_3559, vdh, Avi_5673, Avi_8188.
  cis-3-Chloro-2-propene-1-ol <=> cis-3-Chloroallyl aldehyde. cis-3-Chloro-2-propene-1-ol + NAD+ <=> cis-3-Chloroallyl aldehyde + NADH + H+ (R05234, EC 1.1.1.1). Catalysed by alcohol dehydrogenase: Avi_2036; S-(hydroxymethyl)glutathione dehydrogenase / alcohol dehydrogenase: adhC; alcohol dehydrogenase, propanol-preferring: adhP.
  cis-3-Chloroallyl aldehyde <=> cis-3-Chloroacrylic acid. cis-3-Chloroallyl aldehyde + H2O <=> cis-3-Chloroacrylic acid + 2 H+ (R05238, EC 1.2.1.3). Catalysed by aldehyde dehydrogenase (NAD+): Avi_3559, vdh, Avi_5673, Avi_8188.
  2,4-Dichlorophenol <=> 3,5-Dichlorocatechol. 2,4-Dichlorophenol + Oxygen + NADPH + H+ <=> 3,5-Dichlorocatechol + NADP+ + H2O (R03997, EC 1.14.13.20). Catalysed by 2,4-dichlorophenol 6-monooxygenase: Avi_7439.
  3-Vinylcatechol <=> 2-Hydroxy-6-oxoocta-2,4,7-trienoate. 3-Vinylcatechol + Oxygen <=> 2-Hydroxy-6-oxoocta-2,4,7-trienoate (R05404, EC 1.13.11.2). Catalysed by catechol 2,3-dioxygenase: Avi_5079, Avi_5318; catechol 2,3-dioxygenase: Avi_1264.
  Phenylacetaldehyde <=> Phenylacetic acid. Phenylacetaldehyde + NAD+ + H2O <=> Phenylacetic acid + NADH + H+ (R02536, EC 1.2.1.39). Catalysed by phenylacetaldehyde dehydrogenase: dhaS (Avi_5435).
  3-(3-Hydroxyphenyl)propanoic acid <=> 3-(2,3-Dihydroxyphenyl)propanoate. 3-(3-Hydroxyphenyl)propanoic acid + Oxygen + NADH + H+ <=> 3-(2,3-Dihydroxyphenyl)propanoate + H2O + NAD+ (R06786, EC 1.14.13.127). Catalysed by 3-(3-hydroxy-phenyl)propionate hydroxylase: Avi_5443, Avi_7425.
  Phenylpropanoate <=> cis-3-(Carboxy-ethyl)-3,5-cyclo-hexadiene-1,2-diol. Phenylpropanoate + Oxygen + NADH + H+ <=> cis-3-(Carboxy-ethyl)-3,5-cyclo-hexadiene-1,2-diol + NAD+ (R06782, EC 1.14.12.19). Catalysed by 3-phenylpropionate/trans-cinnamate dioxygenase ferredoxin reductase component: Avi_1426, Avi_7682.
  4-Chlorophenol <=> 4-Chlorocatechol. 4-Chlorophenol + Oxygen + NADPH + H+ <=> 4-Chlorocatechol + NADP+ + H2O (R05441, EC 1.14.13.20). Catalysed by 2,4-dichlorophenol 6-monooxygenase: Avi_7439.
  4-Chlorocatechol <=> 5-Chloro-2-hydroxymuconic semialdehyde. 4-Chlorocatechol + Oxygen <=> 5-Chloro-2-hydroxymuconic semialdehyde (R05406, EC 1.13.11.2). Catalysed by catechol 2,3-dioxygenase: Avi_5079, Avi_5318; catechol 2,3-dioxygenase: Avi_1264.
  cis-2-Chloro-4-carboxymethylenebut-2-en-1,4-olide <=> 2-Chloromaleylacetate. cis-2-Chloro-4-carboxymethylenebut-2-en-1,4-olide + H2O <=> 2-Chloromaleylacetate (R05511, EC 3.1.1.45). Catalysed by carboxymethylenebutenolidase: dlhH.
  trans-4-Carboxymethylenebut-2-en-4-olide <=> 2-Maleylacetate. trans-4-Carboxymethylenebut-2-en-4-olide + H2O <=> 2-Maleylacetate (R06838, EC 3.1.1.45). Catalysed by carboxymethylenebutenolidase: dlhH.
  Cyanuric acid <=> 1-Carboxybiuret. Cyanuric acid + H2O <=> 1-Carboxybiuret (R12332, EC 3.5.2.15). Catalysed by cyanuric acid amidohydrolase: Avi_5653.
  Urea-1-carboxylate <=> CO2. Urea-1-carboxylate + H2O <=> 2 CO2 + 2 Ammonia (R00005, EC 3.5.1.54). Catalysed by allophanate hydrolase: Avi_5649.
  Biuret <=> Urea-1-carboxylate. Biuret + H2O <=> Urea-1-carboxylate + Ammonia (R05563, EC 3.5.1.84). Catalysed by biuret amidohydrolase: Avi_5651, Avi_5654.
  D-Mannonate <=> 2-Dehydro-3-deoxy-D-gluconate. D-Mannonate <=> 2-Dehydro-3-deoxy-D-gluconate + H2O (R05606, EC 4.2.1.8). Catalysed by mannonate dehydratase: uxuA (Avi_3897), uxuA (Avi_5616).
  N-Cyclohexylformamide <=> Cyclohexyl isocyanide. N-Cyclohexylformamide <=> Cyclohexyl isocyanide + H2O (R05771, EC 4.2.1.103). Catalysed by cyclohexyl-isocyanide hydratase: Avi_1644, Avi_7628.
  2,5-Dichloro-carboxymethylenebut-2-en-4-olide <=> 2,5-Dichloro-4-oxohex-2-enedioate. 2,5-Dichloro-carboxymethylenebut-2-en-4-olide + H2O <=> 2,5-Dichloro-4-oxohex-2-enedioate (R06835, EC 3.1.1.45). Catalysed by carboxymethylenebutenolidase: dlhH.
  2,5-Dichloro-4-oxohex-2-enedioate <=> 2-Chloro-3-oxoadipate. 2,5-Dichloro-4-oxohex-2-enedioate + 2 NADH + 2 H+ <=> 2-Chloro-3-oxoadipate + Hydrochloric acid + 2 NAD+ (R06848, EC 1.3.1.32). Catalysed by maleylacetate reductase: macA.
  1-Hydroxymethylnaphthalene <=> 1-Naphthaldehyde. 1-Hydroxymethylnaphthalene + NAD+ <=> 1-Naphthaldehyde + NADH + H+ (R06917, EC 1.1.1.1). Catalysed by alcohol dehydrogenase: Avi_2036; S-(hydroxymethyl)glutathione dehydrogenase / alcohol dehydrogenase: adhC; alcohol dehydrogenase, propanol-preferring: adhP.
  (2-Naphthyl)methanol <=> 2-Naphthaldehyde. (2-Naphthyl)methanol + NAD+ <=> 2-Naphthaldehyde + NADH + H+ (R06927, EC 1.1.1.1). Catalysed by alcohol dehydrogenase: Avi_2036; S-(hydroxymethyl)glutathione dehydrogenase / alcohol dehydrogenase: adhC; alcohol dehydrogenase, propanol-preferring: adhP.
  2-Phenylacetamide <=> Phenylacetic acid. 2-Phenylacetamide + H2O <=> Phenylacetic acid + Ammonia (R02540, EC 3.5.1.4). Catalysed by amidase: gatA, Avi_7092.
  Phenylacetonitrile <=> Phenylacetic acid. Phenylacetonitrile + 2 H2O <=> Phenylacetic acid + Ammonia (R07855, EC 3.5.5.1). Catalysed by nitrilase: Avi_7576.
  Benzonitrile <=> Benzoate. Benzonitrile + 2 H2O <=> Benzoate + Ammonia (R05591, EC 3.5.5.1). Catalysed by nitrilase: Avi_7576.
  Benzamide <=> Benzoate. Benzamide + H2O <=> Benzoate + Ammonia (R05590, EC 3.5.1.4). Catalysed by amidase: gatA, Avi_7092.
  Trinitrotoluene <=> 4-Hydroxylamino-2,6-dinitrotoluene. Trinitrotoluene + 2 NADPH + 2 H+ <=> 4-Hydroxylamino-2,6-dinitrotoluene + 2 NADP+ + H2O (R08014, EC 1.-.-.-). Catalysed by N-ethylmaleimide reductase: Avi_3143.
  Trinitrotoluene <=> 4-Hydroxylamino-2,6-dinitrotoluene. Trinitrotoluene + 2 NADH + 2 H+ <=> 4-Hydroxylamino-2,6-dinitrotoluene + 2 NAD+ + H2O (R08017, EC 1.-.-.-). Catalysed by N-ethylmaleimide reductase: Avi_3143.
  Trinitrotoluene <=> 2-Hydroxylamino-4,6-dinitrotoluene. Trinitrotoluene + 2 NADH + 2 H+ <=> 2-Hydroxylamino-4,6-dinitrotoluene + 2 NAD+ + H2O (R08042, EC 1.-.-.-). Catalysed by N-ethylmaleimide reductase: Avi_3143.
  5-Fluoromuconolactone <=> 2-Maleylacetate. 5-Fluoromuconolactone + H2O <=> 2-Maleylacetate + Hydrofluoric acid (R08120, EC 3.1.1.45). Catalysed by carboxymethylenebutenolidase: dlhH.
  4-Fluoromuconolactone <=> 2-Maleylacetate. 4-Fluoromuconolactone + H2O <=> 2-Maleylacetate + Hydrofluoric acid (R08121, EC 3.1.1.45). Catalysed by carboxymethylenebutenolidase: dlhH.
  L-Fucose <=> L-Fucono-1,5-lactone. L-Fucose + NAD+ <=> L-Fucono-1,5-lactone + NADH + H+ (R08926, EC 1.1.1.122). Catalysed by D-threo-aldose 1-dehydrogenase: Avi_5131, fdh (Avi_6096).
  L-Fucono-1,5-lactone <=> L-Fuconate. L-Fucono-1,5-lactone + H2O <=> L-Fuconate (R10689, EC 3.1.1.120). Catalysed by L-fucono-1,5-lactonase: Avi_5130, Avi_6094.
  L-Fuconate <=> 2-Dehydro-3-deoxy-L-fuconate. L-Fuconate <=> 2-Dehydro-3-deoxy-L-fuconate + H2O (R03688, EC 4.2.1.68). Catalysed by L-fuconate dehydratase: Avi_5129.
  2-Dehydro-3-deoxy-L-fuconate <=> 2,4-Diketo-3-deoxy-L-fuconate. 2-Dehydro-3-deoxy-L-fuconate + NAD+ <=> 2,4-Diketo-3-deoxy-L-fuconate + NADH + H+ (R10690, EC 1.1.1.434). Catalysed by 2-dehydro-3-deoxy-L-fuconate 4-dehydrogenase: Avi_5692.
  2,3,5-Trichlorodienelactone <=> 2,3,5-Trichloromaleylacetate. 2,3,5-Trichlorodienelactone + H2O <=> 2,3,5-Trichloromaleylacetate (R09136, EC 3.1.1.45). Catalysed by carboxymethylenebutenolidase: dlhH.
  2,3,5-Trichloromaleylacetate <=> 2,4-Dichloro-3-oxoadipate. 2,3,5-Trichloromaleylacetate + 2 NADH + 2 H+ <=> 2,4-Dichloro-3-oxoadipate + 2 NAD+ + Hydrochloric acid (R09137, EC 1.3.1.32). Catalysed by maleylacetate reductase: macA.
  2,3,5-Trichloromaleylacetate <=> 2,4-Dichloro-3-oxoadipate. 2,3,5-Trichloromaleylacetate + 2 NADPH + 2 H+ <=> 2,4-Dichloro-3-oxoadipate + 2 NADP+ + Hydrochloric acid (R09138, EC 1.3.1.32). Catalysed by maleylacetate reductase: macA.
  3-Chloro-2-methyldienelactone <=> 3-Chloro-2-methylmaleylacetate. 3-Chloro-2-methyldienelactone + H2O <=> 3-Chloro-2-methylmaleylacetate (R09220, EC 3.1.1.45). Catalysed by carboxymethylenebutenolidase: dlhH.
  2-Chloro-5-methyl-cis-dienelactone <=> 2-Chloro-5-methylmaleylacetate. 2-Chloro-5-methyl-cis-dienelactone + H2O <=> 2-Chloro-5-methylmaleylacetate (R09222, EC 3.1.1.45). Catalysed by carboxymethylenebutenolidase: dlhH.
  2-Chloro-5-methylmaleylacetate <=> 5-Methylmaleylacetate. 2-Chloro-5-methylmaleylacetate + NADH + H+ <=> 5-Methylmaleylacetate + NAD+ + Hydrochloric acid (R09223, EC 1.3.1.32). Catalysed by maleylacetate reductase: macA.
  5-Methylmaleylacetate <=> 2-Methyl-3-oxoadipate. 5-Methylmaleylacetate + NADH + H+ <=> 2-Methyl-3-oxoadipate + NAD+ (R09224, EC 1.3.1.32). Catalysed by maleylacetate reductase: macA.
  3-O-Methylgallate <=> Gallate. 3-O-Methylgallate + Tetrahydrofolate <=> Gallate + 5-Methyltetrahydrofolate (R09271, EC 2.1.1.341). Catalysed by vanillate/3-O-methylgallate O-demethylase: gcvT.
  1D-chiro-Inositol <=> 1-Keto-D-chiro-inositol. 1D-chiro-Inositol + NAD+ <=> 1-Keto-D-chiro-inositol + NADH + H+ (R09951, EC 1.1.1.369). Catalysed by myo-inositol 2-dehydrogenase / D-chiro-inositol 1-dehydrogenase: idhA.
  Methanesulfonic acid <=> Sulfite. Methanesulfonic acid + Reduced FMN + Oxygen <=> FMN + Sulfite + H2O + Formaldehyde (R10206, EC 1.14.14.34, 1.14.14.5). Catalysed by alkanesulfonate monooxygenase: ssuD (Avi_5179), ssuD (Avi_5472), ssuD (Avi_7167).
  Oxamate <=> Ammonia + Oxalate. Oxamate + H2O <=> Oxalate + Ammonia (R11617, EC 3.5.1.126). Catalysed by oxamate amidohydrolase: ggt (Avi_2100).
  Guanidine <=> Carboxyguanidine. ATP + Guanidine + HCO3- <=> ADP + Orthophosphate + Carboxyguanidine (R13626, EC 6.3.4.26). Catalysed by urea/guanidine carboxylase: pccA (Avi_2502), Avi_5869.
  Carboxyguanidine <=> Urea-1-carboxylate. Carboxyguanidine + H2O <=> Urea-1-carboxylate + Ammonia (R13628, EC 3.5.1.140). Catalysed by carboxyguanidine deiminase: Avi_2500; carboxyguanidine deiminase: Avi_2501.
  Triuret <=> 1-Carboxybiuret. Triuret + H2O <=> 1-Carboxybiuret + Ammonia (R13636, EC 3.5.2.-). Catalysed by triuret hydrolase: Avi_5651.

Other genes on the map
  Avi_3894: deoxyuronase [K01815; EC 5.3.1.17]
  Avi_5973: conserved hypothetical protein [K02431; EC 5.1.3.29]
  Avi_6095: conserved hypothetical protein [K02431; EC 5.1.3.29]
  Avi_7353: conserved hypothetical protein [K02431; EC 5.1.3.29]
  Avi_7360: conserved hypothetical protein [K02431; EC 5.1.3.29]
  fdx (Avi_2243): ferrodoxin [K04755]
  Avi_6062: monooxygenase [K17228; EC 1.14.14.35]
  fadB (Avi_1705): enoyl-CoA hydratase [K18383; EC 4.1.2.61]
  kdgF (Avi_3893): pectin degradation protein [K26933; EC 4.2.99.25]

The pathway described above: Microbial metabolism in diverse environments - Allorhizobium ampelinum
KEGG pathway avi01120

Modules complete in this genome
  Pentose phosphate pathway (Pentose phosphate cycle) (M00004)
  Pentose phosphate pathway, oxidative phase, glucose-6P => ribulose-5P (M00006)
  Pentose phosphate pathway, non-oxidative phase, fructose-6P => ribose-5P (M00007)
  Entner-Doudoroff pathway, glucose-6P => glyceraldehyde-3P + pyruvate (M00008)
  Assimilatory nitrate reduction, nitrate => ammonia (M00531)
  CAM (Crassulacean acid metabolism), light (M00169)
